Model Exported from COBRA Toolbox (hongzhonglu/yeast_GEM_multi_omics_analysis): Transport [vm, ce]
Organism: Saccharomyces cerevisiae S288C
8 reactions.

reaction | equation | compartment | EC | gene rule | PMID
r_3949: 1-phosphatidyl-1D-myo-inositol 3,5-bisphosphate (1-16:0, 2-16:1) transport, vacuolar membrane-cell envelope | 1-phosphatidyl-1D-myo-inositol 3,5-bisphosphate (1-16:0, 2-16:1) (s_3416) <-> 1-phosphatidyl-1D-myo-inositol 3,5-bisphosphate (1-16:0, 2-16:1) (s_3592) | cytoplasm | - | - | -
r_3950: 1-phosphatidyl-1D-myo-inositol 3,5-bisphosphate (1-16:1, 2-16:1) transport, vacuolar membrane-cell envelope | 1-phosphatidyl-1D-myo-inositol 3,5-bisphosphate (1-16:1, 2-16:1) (s_3417) <-> 1-phosphatidyl-1D-myo-inositol 3,5-bisphosphate (1-16:1, 2-16:1) (s_3593) | cytoplasm | - | - | -
r_3951: 1-phosphatidyl-1D-myo-inositol 3,5-bisphosphate (1-18:0, 2-16:1) transport, vacuolar membrane-cell envelope | 1-phosphatidyl-1D-myo-inositol 3,5-bisphosphate (1-18:0, 2-16:1) (s_3418) <-> 1-phosphatidyl-1D-myo-inositol 3,5-bisphosphate (1-18:0, 2-16:1) (s_3594) | cytoplasm | - | - | -
r_3952: 1-phosphatidyl-1D-myo-inositol 3,5-bisphosphate (1-18:1, 2-16:1) transport, vacuolar membrane-cell envelope | 1-phosphatidyl-1D-myo-inositol 3,5-bisphosphate (1-18:1, 2-16:1) (s_3419) <-> 1-phosphatidyl-1D-myo-inositol 3,5-bisphosphate (1-18:1, 2-16:1) (s_3595) | cytoplasm | - | - | -
r_3953: 1-phosphatidyl-1D-myo-inositol 3,5-bisphosphate (1-16:0, 2-18:1) transport, vacuolar membrane-cell envelope | 1-phosphatidyl-1D-myo-inositol 3,5-bisphosphate (1-16:0, 2-18:1) (s_3420) <-> 1-phosphatidyl-1D-myo-inositol 3,5-bisphosphate (1-16:0, 2-18:1) (s_3596) | cytoplasm | - | - | -
r_3954: 1-phosphatidyl-1D-myo-inositol 3,5-bisphosphate (1-16:1, 2-18:1) transport, vacuolar membrane-cell envelope | 1-phosphatidyl-1D-myo-inositol 3,5-bisphosphate (1-16:1, 2-18:1) (s_3421) <-> 1-phosphatidyl-1D-myo-inositol 3,5-bisphosphate (1-16:1, 2-18:1) (s_3597) | cytoplasm | - | - | -
r_3955: 1-phosphatidyl-1D-myo-inositol 3,5-bisphosphate (1-18:0, 2-18:1) transport, vacuolar membrane-cell envelope | 1-phosphatidyl-1D-myo-inositol 3,5-bisphosphate (1-18:0, 2-18:1) (s_3422) <-> 1-phosphatidyl-1D-myo-inositol 3,5-bisphosphate (1-18:0, 2-18:1) (s_3598) | cytoplasm | - | - | -
r_3956: 1-phosphatidyl-1D-myo-inositol 3,5-bisphosphate (1-18:1, 2-18:1) transport, vacuolar membrane-cell envelope | 1-phosphatidyl-1D-myo-inositol 3,5-bisphosphate (1-18:1, 2-18:1) (s_3423) <-> 1-phosphatidyl-1D-myo-inositol 3,5-bisphosphate (1-18:1, 2-18:1) (s_3599) | cytoplasm | - | - | -